Glyoxylate and dicarboxylate metabolism in Pseudomonas aeruginosa SJTD 1
Subsystem of AGORA2 Pseudomonas aeruginosa SJTD 1, a genome-scale metabolic model of Pseudomonas aeruginosa SJTD 1, version 2.01. It holds 18 reactions and 51 genes.
Reactions are grouped by the subsystem they have in other AGORA2 strains.

- DMF|N,N-Dimethylmethanamide|N,N-Dimethylformamide + H2O <=> Dimethylamine + Formate in the cytoplasm. N,N-Dimethylformamide amidohydrolase, encoded by A214_RS02540.
- Formate + NAD+ => CO2 + NADH in the cytoplasm. Formate Dehydrogenase (EC 1.2.1.2), encoded by A214_RS08685 or A214_RS08670 or A214_RS08675 or A214_RS08680 or A214_RS06785 or A214_RS06790. Rhea 15988; KEGG R00519; MetaNetX MNXR99475.
- Formamide + H2O => Formate + Ammonium in the cytoplasm. formamidase (EC 3.5.1.49), no gene assigned.
- CO2 + glycolaldehyde => H+ + 3-hydroxypyruvate in the cytoplasm. Glycoaldehyde:CO2 ligase (EC 4.1.1.40), encoded by A214_RS03635 or WP_003084072.1 or A214_RS10490. MetaNetX MNXR3013.
- 3-hydroxypyruvate <=> 2-Hydroxy-3-oxopropanoate in the cytoplasm. hydroxypyruvate isomerase (EC 5.3.1.22), encoded by WP_003087181.1 or A214_RS15680 or A214_RS02000. MetaNetX MNXR3014.
- 2-Hydroxy-3-oxopropanoate + H+ + NADH => D-glycerate + NAD+ in the cytoplasm. tartronate semialdehyde reductase irreversible, encoded by A214_RS25130 or A214_RS16065 or A214_RS15675 or WP_003118701.1 or A214_RS25130 or WP_003118701.1 or A214_RS15675 or A214_RS16065.
- ATP + D-glycerate => D-Glycerate 2-phosphate + ADP + H+ in the cytoplasm. Glycerate Kinase (EC 2.7.1.165, 2.7.1.31), encoded by WP_003118451.1 or A214_RS05055. KEGG R08572; MetaNetX MNXR100329.
- 2-Hydroxy-3-oxopropanoate + H+ + NADPH <=> D-glycerate + NADP+ in the cytoplasm. tartronate semialdehyde reductase, NADP (EC 1.1.1.60), encoded by WP_003118701.1 or A214_RS16065 or A214_RS15675 or A214_RS25130 or A214_RS15675 or A214_RS16065 or WP_003118701.1 or A214_RS25130. MetaNetX MNXR6034.
- CoA + H+ + L-malate <=> Acetyl-CoA + glyoxylate + H2O in the cytoplasm. Glyoxylate synthase, reversible (EC 2.3.3.9), encoded by 1193501.3.1908_45.peg. MetaNetX MNXR3388.
- 2 glyoxylate + H+ => 2-Hydroxy-3-oxopropanoate + CO2 in the cytoplasm. glyoxalate carboligase (EC 4.1.1.47), encoded by WP_003087182.1 or A214_RS15685. MetaNetX MNXR2736.
- glyoxylate + H2O + NAD+ => 2 H+ + NADH + oxalate(2-) in the cytoplasm. Glyoxylate Oxidase, encoded by WP_003118247.1 or WP_003160203.1 or A214_RS06110 or WP_016253590.1 or WP_003101230.1 or WP_003101377.1 or A214_RS18190 or WP_003098285.1 or A214_RS02940 or A214_RS00145 or A214_RS03700 or WP_003086325.1 or WP_017148894.1 or WP_003117412.1 or WP_003159318.1 or A214_RS00990 or WP_003107137.1 or WP_017149021.1. MetaNetX MNXR100304.
- glyoxylate + H+ + NADH => glycolate + NAD+ in the cytoplasm. Glycolate dehydrogenase (NAD) (EC 1.1.1.26), encoded by (A214_RS28000 and A214_RS28000) or A214_RS28000 or WP_004352719.1 or A214_RS09755. MetaNetX MNXR2759.
- glycolate + O2 => glyoxylate + Hydrogen peroxide in the cytoplasm. Glycolate oxidase (EC 1.1.3.15), encoded by WP_003114372.1 or (unknown gene and A214_RS05895). Rhea 25314; KEGG R00475; MetaNetX MNXR100338.
- glyoxylate + H+ + NADPH => glycolate + NADP+ in the cytoplasm. Glycolate Dehydrogenase (NADP) (EC 1.1.1.79), encoded by A214_RS28000 and A214_RS28000. Rhea 10995; KEGG R00465; MetaNetX MNXR100332.
- glycolate + Ubiquinone-8 => glyoxylate + Ubiquinol-8 in the cytoplasm. Glycolate oxidase (EC 1.1.3.15), encoded by A214_RS05905 and A214_RS05895 and A214_RS05900. MetaNetX MNXR55600.
- glycolate + Menaquinone 8 => glyoxylate + Menaquinol 8 in the cytoplasm. Glycolate oxidase (EC 1.1.3.15), encoded by A214_RS05905 and A214_RS05895 and A214_RS05900. MetaNetX MNXR69173.
- 2-Demethylmenaquinone 8 + glycolate => 2-Demethylmenaquinol 8 + glyoxylate in the cytoplasm. Glycolate oxidase (EC 1.1.3.15), encoded by A214_RS05905 and A214_RS05895 and A214_RS05900. MetaNetX MNXR69174.
- 2-phosphonatoglycolate(3-) + H2O => glycolate + phosphate in the cytoplasm. Phosphoglycolate Phosphatase (EC 3.1.3.18), encoded by A214_RS04450 or A214_RS01705 or WP_003111503.1 or WP_003099532.1. MetaNetX MNXR4193.

Genes: A214_RS02540, A214_RS08685, A214_RS08670, A214_RS08675, A214_RS08680, A214_RS06785, A214_RS06790, A214_RS03635, WP_003084072.1, A214_RS10490, WP_003087182.1, A214_RS15685, WP_003118247.1, WP_003160203.1, A214_RS06110, WP_016253590.1, WP_003101230.1, WP_003101377.1, A214_RS18190, WP_003098285.1, A214_RS02940, A214_RS00145, A214_RS03700, WP_003086325.1, WP_017148894.1, WP_003117412.1, WP_003159318.1, A214_RS00990, WP_003107137.1, WP_017149021.1, 1193501.3.1908_45.peg, WP_003118451.1, A214_RS05055, A214_RS28000, WP_004352719.1, A214_RS09755, WP_003114372.1, A214_RS05895, A214_RS05905, A214_RS05900, WP_003087181.1, A214_RS15680, A214_RS02000, A214_RS04450, A214_RS01705, WP_003111503.1, WP_003099532.1, A214_RS25130, A214_RS16065, A214_RS15675, WP_003118701.1